One subsystem of The Consensus Genome-Scale Metabolic Model of Yeast (hongzhonglu/digital_cell_course), a genome-scale metabolic model of Saccharomyces cerevisiae S288C: 3 reactions and 2 genes.

- ATP + CoA + itaconate <=> ADP + itaconyl-CoA + phosphate in the mitochondrion. itaconate-CoA ligase (ADP-forming) (EC 6.2.1.5), encoded by LSC2 and LSC1. PMID 9874242.
- cis-aconitate <=> trans-aconitate in the mitochondrion. spontaneous cis-aconitate(3-) to trans-aconitate, no gene assigned. PMID 11329290.
- cis-aconitate <=> trans-aconitate in the cytoplasm. spontaneous cis-aconitate(3-) to trans-aconitate, no gene assigned. PMID 11329290.

Genes: LSC2, LSC1

Subsystem: C5-branched dibasic acid metabolism